A KEGG organism pathway
Organism: Tenacibaculum maritimum (Prokaryotes > Bacteria > Bacteroidota > Tenacibaculum)
Derived from the reference map by orthology, which does not show that the pathway is active here.

Reaction sequence 1
1) D-Fructose 6-phosphate + D-Glyceraldehyde 3-phosphate <=> D-Erythrose 4-phosphate + D-Xylulose 5-phosphate (R01067, EC 2.2.1.1). Catalysed by transketolase: tkt (MARIT_1538), tkt' (MARIT_1565).
2) D-Erythrose 4-phosphate + D-Fructose 6-phosphate <=> Sedoheptulose 7-phosphate + D-Glyceraldehyde 3-phosphate. Sedoheptulose 7-phosphate + D-Glyceraldehyde 3-phosphate <=> D-Erythrose 4-phosphate + D-Fructose 6-phosphate (R08575, EC 2.2.1.2). Catalysed by transaldolase: tal (MARIT_2321).
3) Sedoheptulose 7-phosphate + D-Glyceraldehyde 3-phosphate <=> D-Ribose 5-phosphate + D-Xylulose 5-phosphate (R01641, EC 2.2.1.1). Catalysed by transketolase: tkt, tkt'.
4) D-Xylulose 5-phosphate <=> D-Ribulose 5-phosphate. D-Ribulose 5-phosphate <=> D-Xylulose 5-phosphate (R01529, EC 5.1.3.1). Catalysed by ribulose-phosphate 3-epimerase: rpe (MARIT_0574).
5) D-Ribulose 5-phosphate <=> D-Ribose 5-phosphate. D-Ribose 5-phosphate <=> D-Ribulose 5-phosphate (R01056, EC 5.3.1.6). Catalysed by ribose 5-phosphate isomerase B: rpiB (MARIT_3182).

Reaction sequence 2
1) Nitrate => Nitrite. Nitrite + Acceptor + H2O <=> Nitrate + Reduced acceptor (R00798, EC 1.7.99.-). Catalysed by nitrate reductase (cytochrome): napA (MARIT_1701); nitrate reductase (cytochrome), electron transfer subunit: napB (MARIT_1700). Alternatively: 2 Ferrocytochrome + Nitrate <=> 2 Ferricytochrome + Nitrite + H2O (R03071, EC 1.9.6.1). Catalysed by nitrate reductase (cytochrome): napA.
2) Nitrite <=> Ammonia. Ammonia + 2 H2O + 6 Ferricytochrome c <=> Nitrite + 6 Ferrocytochrome c + 6 H+ (R05712, EC 1.7.2.2). Catalysed by nitrite reductase (cytochrome c-552): nrfA (MARIT_1709); cytochrome c nitrite reductase small subunit: MARIT_1710.

Reaction sequence 3 (genes listed for only part of it)
1) CO2 + D-Ribulose 1,5-bisphosphate <=> 3-Phospho-D-glycerate. Reaction R00024. No gene is listed for this step.
2) 3-Phospho-D-glycerate <=> 3-Phospho-D-glyceroyl phosphate. ATP + 3-Phospho-D-glycerate <=> ADP + 3-Phospho-D-glyceroyl phosphate (R01512, EC 2.7.2.3). Catalysed by phosphoglycerate kinase: pgk (MARIT_3100).
3) 3-Phospho-D-glyceroyl phosphate <=> D-Glyceraldehyde 3-phosphate. D-Glyceraldehyde 3-phosphate + Orthophosphate + NAD+ <=> 3-Phospho-D-glyceroyl phosphate + NADH + H+ (R01061, EC 1.2.1.12). Catalysed by glyceraldehyde 3-phosphate dehydrogenase (phosphorylating): gapA (MARIT_1242), gapA2 (MARIT_1882).
4) D-Glyceraldehyde 3-phosphate <=> Glycerone phosphate (R01015, EC 5.3.1.1). Catalysed by triosephosphate isomerase (TIM): tpiA (MARIT_2484).
5) D-Glyceraldehyde 3-phosphate + Glycerone phosphate <=> D-Fructose 1,6-bisphosphate. D-Fructose 1,6-bisphosphate <=> Glycerone phosphate + D-Glyceraldehyde 3-phosphate (R01068, EC 4.1.2.13). Catalysed by fructose-bisphosphate aldolase, class II: fbaA (MARIT_2642).
6) D-Fructose 1,6-bisphosphate <=> D-Fructose 6-phosphate. D-Fructose 1,6-bisphosphate + H2O <=> D-Fructose 6-phosphate + Orthophosphate (R00762, EC 3.1.3.11). Catalysed by fructose-1,6-bisphosphatase I: fbp (MARIT_3106).
7) D-Fructose 6-phosphate + D-Glyceraldehyde 3-phosphate <=> D-Erythrose 4-phosphate + D-Xylulose 5-phosphate. Reaction R01067 (tkt, tkt'), as in step 1 of reaction sequence 1.
8) D-Erythrose 4-phosphate + Glycerone phosphate <=> Sedoheptulose 1,7-bisphosphate. Sedoheptulose 1,7-bisphosphate <=> Glycerone phosphate + D-Erythrose 4-phosphate (R01829, EC 4.1.2.13). Catalysed by fructose-bisphosphate aldolase, class II: fbaA.
9) From the product of step 7: D-Erythrose 4-phosphate + D-Fructose 6-phosphate <=> Sedoheptulose 7-phosphate + D-Glyceraldehyde 3-phosphate. Reaction R08575 (tal), as in step 2 of reaction sequence 1.
10) From the product of step 8: Sedoheptulose 1,7-bisphosphate <=> Sedoheptulose 7-phosphate. Reaction R01845. No gene is listed for this step.
11) Sedoheptulose 7-phosphate + D-Glyceraldehyde 3-phosphate <=> D-Ribose 5-phosphate + D-Xylulose 5-phosphate. Reaction R01641 (tkt, tkt'), as in step 3 of reaction sequence 1.
12) D-Ribose 5-phosphate <=> D-Ribulose 5-phosphate. Reaction R01056 (rpiB), as in step 5 of reaction sequence 1.
13) From the product of step 11: D-Xylulose 5-phosphate <=> D-Ribulose 5-phosphate. Reaction R01529 (rpe), as in step 4 of reaction sequence 1.
14) D-Ribulose 5-phosphate <=> D-Ribulose 1,5-bisphosphate. Reaction R01523. No gene is listed for this step.

Reaction sequence 4 (genes listed for only part of it)
1) Acetyl-CoA <=> Pyruvate. Reaction R01196 or R10866. No gene is listed for this step.
2) Pyruvate <=> Phosphoenolpyruvate. Reaction R00199 or R00206. No gene is listed for this step.
3) Phosphoenolpyruvate <=> Oxaloacetate. Reaction R00345. No gene is listed for this step.
Alternative to steps 2-3: Pyruvate <=> Oxaloacetate. ATP + Pyruvate + HCO3- <=> ADP + Orthophosphate + Oxaloacetate (R00344, EC 6.4.1.1). Catalysed by pyruvate carboxylase: pycA (MARIT_1970).
4) Oxaloacetate <=> (S)-Malate. (S)-Malate + NAD+ <=> Oxaloacetate + NADH + H+ (R00342, EC 1.1.1.37). Catalysed by malate dehydrogenase: mdh (MARIT_0889).
5) (S)-Malate <=> Fumarate. (S)-Malate <=> Fumarate + H2O (R01082, EC 4.2.1.2). Catalysed by fumarate hydratase, class II: fumC (MARIT_1906).
6) Fumarate <=> Succinate. Quinone + Succinate <=> Hydroquinone + Fumarate (R02164, EC 1.3.5.1). Catalysed by succinate dehydrogenase flavoprotein subunit: sdhA (MARIT_3013); succinate dehydrogenase iron-sulfur subunit: sdhB (MARIT_3012); succinate dehydrogenase cytochrome b subunit: sdhC (MARIT_3014).
7) Succinate <=> Succinyl-CoA. ATP + Succinate + CoA <=> ADP + Orthophosphate + Succinyl-CoA (R00405, EC 6.2.1.5). Catalysed by succinyl-CoA synthetase alpha subunit: sucD (MARIT_1506); succinyl-CoA synthetase beta subunit: sucC (MARIT_2292).
8) Succinyl-CoA <=> 2-Oxoglutarate. Reaction R01197. No gene is listed for this step.
9) 2-Oxoglutarate <=> Isocitrate. Isocitrate + NADP+ <=> 2-Oxoglutarate + CO2 + NADPH + H+ (R00267, EC 1.1.1.42). Catalysed by isocitrate dehydrogenase: icd (MARIT_2139).
10) Isocitrate <=> cis-Aconitate. Isocitrate <=> cis-Aconitate + H2O (R01900, EC 4.2.1.3). Catalysed by aconitate hydratase 2 / 2-methylisocitrate dehydratase: acnB (MARIT_1332).
11) cis-Aconitate <=> Citrate. Citrate <=> cis-Aconitate + H2O (R01325, EC 4.2.1.3). Catalysed by aconitate hydratase 2 / 2-methylisocitrate dehydratase: acnB.
12) Citrate <=> (3S)-Citryl-CoA. Reaction R01322. No gene is listed for this step.
13) (3S)-Citryl-CoA <=> Oxaloacetate + Acetyl-CoA. Reaction R00354. No gene is listed for this step.

Reaction sequence 5 (genes listed for only part of it)
1) beta-D-Glucose 6-phosphate <=> D-Glucono-1,5-lactone 6-phosphate. Reaction R02736 or R10907. No gene is listed for this step.
2) D-Glucono-1,5-lactone 6-phosphate <=> 6-Phospho-D-gluconate. Reaction R02035. No gene is listed for this step.
3) 6-Phospho-D-gluconate <=> D-Ribulose 5-phosphate. Reaction R01528 or R10221. No gene is listed for this step.
4) D-Ribulose 5-phosphate <=> D-Xylulose 5-phosphate. Reaction R01529 (rpe), as in step 4 of reaction sequence 1.
5) From the product of step 3: D-Ribulose 5-phosphate <=> D-Ribose 5-phosphate. Reaction R01056 (rpiB), as in step 5 of reaction sequence 1.
6) D-Ribose 5-phosphate + D-Xylulose 5-phosphate <=> Sedoheptulose 7-phosphate + D-Glyceraldehyde 3-phosphate. Reaction R01641 (tkt, tkt'), as in step 3 of reaction sequence 1.
7) Sedoheptulose 7-phosphate + D-Glyceraldehyde 3-phosphate <=> D-Erythrose 4-phosphate + D-Fructose 6-phosphate. Reaction R08575 (tal), as in step 2 of reaction sequence 1.
8) D-Erythrose 4-phosphate + D-Xylulose 5-phosphate <=> D-Fructose 6-phosphate + D-Glyceraldehyde 3-phosphate. Reaction R01067 (tkt, tkt'), as in step 1 of reaction sequence 1.
9) D-Fructose 6-phosphate <=> alpha-D-Glucose 6-phosphate. alpha-D-Glucose 6-phosphate <=> D-Fructose 6-phosphate (R13199, EC 5.3.1.9). Catalysed by glucose-6-phosphate isomerase: pgi (MARIT_0192).
10) alpha-D-Glucose 6-phosphate <=> beta-D-Glucose 6-phosphate (R02739, EC 5.3.1.9). Catalysed by glucose-6-phosphate isomerase: pgi.

Reaction sequence 6 (genes listed for only part of it)
1) Sulfate <=> Adenylyl sulfate. ATP + Sulfate <=> Diphosphate + Adenylyl sulfate (R00529, EC 2.7.7.4). Catalysed by sulfate adenylyltransferase subunit 1: cysN (MARIT_2607); sulfate adenylyltransferase subunit 2: cysD (MARIT_2606).
2) Adenylyl sulfate <=> 3'-Phosphoadenylyl sulfate. Reaction R00509. No gene is listed for this step.
3) 3'-Phosphoadenylyl sulfate <=> Sulfite. Thioredoxin + 3'-Phosphoadenylyl sulfate <=> Thioredoxin disulfide + Sulfite + Adenosine 3',5'-bisphosphate (R02021, EC 1.8.4.8). Catalysed by phosphoadenosine phosphosulfate reductase: cysH (MARIT_2605).
4) Sulfite <=> Hydrogen sulfide. Hydrogen sulfide + 3 NADP+ + 3 H2O <=> Sulfite + 3 NADPH + 3 H+ (R00858, EC 1.8.1.2). Catalysed by sulfite reductase (NADPH) flavoprotein alpha-component: MARIT_1308. Alternatively: Hydrogen sulfide + 6 Oxidized ferredoxin + 3 H2O <=> Sulfite + 6 Reduced ferredoxin + 6 H+ (R00859, EC 1.8.7.1). Catalysed by sulfite reductase (ferredoxin): MARIT_2609.

Further reactions
Acetyl-CoA <=> Malonyl-CoA. ATP + Acetyl-CoA + HCO3- <=> ADP + Orthophosphate + Malonyl-CoA (R00742, EC 6.4.1.2). Catalysed by acetyl-CoA carboxylase, biotin carboxylase subunit: accC (MARIT_0310); acetyl-CoA carboxylase carboxyl transferase subunit alpha: accA (MARIT_1392); acetyl-CoA carboxylase carboxyl transferase subunit beta: accD (MARIT_2643); acetyl-CoA carboxylase biotin carboxyl carrier protein: accB (MARIT_0311).
(S)-Methylmalonyl-CoA <=> (R)-Methylmalonyl-CoA. (R)-Methylmalonyl-CoA <=> (S)-Methylmalonyl-CoA (R02765, EC 5.1.99.1). Catalysed by methylmalonyl-CoA/ethylmalonyl-CoA epimerase: yqjC (MARIT_0378).
(R)-Methylmalonyl-CoA <=> Succinyl-CoA (R00833, EC 5.4.99.2). Catalysed by methylmalonyl-CoA mutase: mutB (MARIT_0902), mutA (MARIT_0903).
(S)-3-Hydroxybutanoyl-CoA <=> Acetoacetyl-CoA. (S)-3-Hydroxybutanoyl-CoA + NAD+ <=> Acetoacetyl-CoA + NADH + H+ (R01975, EC 1.1.1.35). Catalysed by 3-hydroxyacyl-CoA dehydrogenase: MARIT_0941.
Acetoacetyl-CoA <=> Acetyl-CoA. 2 Acetyl-CoA <=> CoA + Acetoacetyl-CoA (R00238, EC 2.3.1.16, 2.3.1.9). Catalysed by acetyl-CoA C-acetyltransferase: MARIT_0504, phbA (MARIT_2188); acetyl-CoA acyltransferase: MARIT_0940.
2-Hydroxymuconate semialdehyde <=> 2-Hydroxymuconate. 2-Hydroxymuconate semialdehyde + NAD+ + H2O <=> 2-Hydroxymuconate + NADH + H+ (R02762, EC 1.2.1.85). Catalysed by aminomuconate-semialdehyde/2-hydroxymuconate-6-semialdehyde dehydrogenase: dmpC (MARIT_1046).
2-Hydroxy-5-methyl-cis,cis-muconic semialdehyde <=> 2-Hydroxy-5-methyl-cis,cis-muconate. 2-Hydroxy-5-methyl-cis,cis-muconic semialdehyde + NAD+ + H2O <=> 2-Hydroxy-5-methyl-cis,cis-muconate + NADH + H+ (R05353, EC 1.2.1.85). Catalysed by aminomuconate-semialdehyde/2-hydroxymuconate-6-semialdehyde dehydrogenase: dmpC.
(2S)-Ethylmalonyl-CoA <=> (2R)-Ethylmalonyl-CoA (R09979, EC 5.1.99.1). Catalysed by methylmalonyl-CoA/ethylmalonyl-CoA epimerase: yqjC.
Oxaloacetate + Acetyl-CoA <=> Citrate. Citrate + CoA <=> Acetyl-CoA + H2O + Oxaloacetate (R00351, EC 2.3.3.1). Catalysed by citrate synthase: gltA (MARIT_2336).
Isocitrate <=> Oxalosuccinate. Isocitrate + NADP+ <=> Oxalosuccinate + NADPH + H+ (R01899, EC 1.1.1.42). Catalysed by isocitrate dehydrogenase: icd.
Oxalosuccinate <=> 2-Oxoglutarate. Oxalosuccinate <=> 2-Oxoglutarate + CO2 (R00268, EC 1.1.1.42). Catalysed by isocitrate dehydrogenase: icd.
2-Oxoglutarate <=> L-Glutamate. L-Glutamate + NADP+ + H2O <=> 2-Oxoglutarate + Ammonia + NADPH + H+ (R00248, EC 1.4.1.13, 1.4.1.4). Catalysed by glutamate dehydrogenase (NADP+): gdhA (MARIT_0249); glutamate synthase (NADPH) large chain: gltB (MARIT_2549); glutamate synthase (NADPH) small chain: gltD (MARIT_2550).
Glutaryl-CoA <=> Crotonoyl-CoA. Glutaryl-CoA + Electron-transferring flavoprotein <=> Crotonoyl-CoA + Reduced electron-transferring flavoprotein + CO2 (R02488, EC 1.3.8.6). Catalysed by glutaryl-CoA dehydrogenase: MARIT_3145.
L-2-Aminoadipate 6-semialdehyde <=> L-2-Aminoadipate (R13037). Catalysed by L-aminoadipate-semialdehyde dehydrogenase: MARIT_3063.
Glycine <=> L-Serine. 5,10-Methylenetetrahydrofolate + Glycine + H2O <=> Tetrahydrofolate + L-Serine (R00945, EC 2.1.2.1). Catalysed by glycine hydroxymethyltransferase: glyA (MARIT_1576).
L-Serine <=> Hydroxypyruvate. L-Serine + Glyoxylate <=> Hydroxypyruvate + Glycine (R00588, EC 2.6.1.45). Catalysed by alanine-glyoxylate transaminase / serine-glyoxylate transaminase / serine-pyruvate transaminase: MARIT_2551.
2-Phospho-D-glycerate <=> Phosphoenolpyruvate. 2-Phospho-D-glycerate <=> Phosphoenolpyruvate + H2O (R00658, EC 4.2.1.11). Catalysed by enolase 1/2/3: eno (MARIT_2337).
Phenylacetyl-CoA <=> 2-(1,2-Epoxy-1,2-dihydrophenyl)acetyl-CoA. Phenylacetyl-CoA + Oxygen + NADPH + H+ <=> 2-(1,2-Epoxy-1,2-dihydrophenyl)acetyl-CoA + H2O + NADP+ (R09838, EC 1.14.13.149). Catalysed by ring-1,2-phenylacetyl-CoA epoxidase subunit PaaE: paaE (MARIT_0224).
(3S)-3-Hydroxyadipyl-CoA <=> 3-Oxoadipyl-CoA. (3S)-3-Hydroxyadipyl-CoA + NAD+ <=> 3-Oxoadipyl-CoA + NADH + H+ (R06941, EC 1.1.1.157). Catalysed by 3-hydroxybutyryl-CoA dehydrogenase: MARIT_0437, hbd (MARIT_1725).
3-Oxoadipyl-CoA <=> Succinyl-CoA. Succinyl-CoA + Acetyl-CoA <=> CoA + 3-Oxoadipyl-CoA (R00829, EC 2.3.1.16). Catalysed by acetyl-CoA acyltransferase: MARIT_0940.
Coenzyme M 7-mercaptoheptanoylthreonine-phosphate heterodisulfide <=> Coenzyme B + Coenzyme M. Coenzyme M 7-mercaptoheptanoylthreonine-phosphate heterodisulfide + Dihydromethanophenazine <=> Coenzyme B + Coenzyme M + Methanophenazine (R04540, EC 1.8.98.1). Catalysed by heterodisulfide reductase subunit D: MARIT_1250.
Acetate <=> Acetyl-CoA. ATP + Acetate + CoA <=> AMP + Diphosphate + Acetyl-CoA (R00235, EC 6.2.1.1). Catalysed by acetyl-CoA synthetase: acs (MARIT_1369).
Formate + Tetrahydrofolate <=> 10-Formyltetrahydrofolate. Tetrahydrofolate + Formate + ATP <=> ADP + Orthophosphate + 10-Formyltetrahydrofolate (R00943, EC 6.3.4.3). Catalysed by formate--tetrahydrofolate ligase: fhs (MARIT_2571).
10-Formyltetrahydrofolate <=> 5,10-Methenyltetrahydrofolate. 5,10-Methenyltetrahydrofolate + H2O <=> 10-Formyltetrahydrofolate + H+ (R01655, EC 3.5.4.9). Catalysed by methylenetetrahydrofolate dehydrogenase (NADP+) / methenyltetrahydrofolate cyclohydrolase: folD (MARIT_1323).
5,10-Methenyltetrahydrofolate <=> 5,10-Methylenetetrahydrofolate. 5,10-Methylenetetrahydrofolate + NADP+ <=> 5,10-Methenyltetrahydrofolate + NADPH (R01220, EC 1.5.1.5). Catalysed by methylenetetrahydrofolate dehydrogenase (NADP+) / methenyltetrahydrofolate cyclohydrolase: folD.
5,10-Methylenetetrahydrofolate <=> 5-Methyltetrahydrofolate. 5-Methyltetrahydrofolate + NAD+ <=> 5,10-Methylenetetrahydrofolate + NADH + H+ (R07168, EC 1.5.1.54). Catalysed by methylenetetrahydrofolate reductase (NADH): metF (MARIT_2618).
(2R)-3-Sulfolactate <=> 3-Sulfopyruvate. (2R)-3-Sulfolactate + NAD+ <=> 3-Sulfopyruvate + NADH + H+ (R07136, EC 1.1.1.37). Catalysed by malate dehydrogenase: mdh.
L-Aspartate <=> 4-Phospho-L-aspartate. ATP + L-Aspartate <=> ADP + 4-Phospho-L-aspartate (R00480, EC 2.7.2.4). Catalysed by aspartate kinase: MARIT_3108, lysC (MARIT_3174); bifunctional aspartokinase / homoserine dehydrogenase 1: thrA (MARIT_1352), metXL (MARIT_2601).
4-Phospho-L-aspartate <=> L-Aspartate 4-semialdehyde. L-Aspartate 4-semialdehyde + Orthophosphate + NADP+ <=> 4-Phospho-L-aspartate + NADPH + H+ (R02291, EC 1.2.1.11). Catalysed by aspartate-semialdehyde dehydrogenase: asdA (MARIT_0135).
D-Fructose 6-phosphate <=> D-Fructose 1,6-bisphosphate. ATP + D-Fructose 6-phosphate <=> ADP + D-Fructose 1,6-bisphosphate (R00756, EC 2.7.1.11). Catalysed by 6-phosphofructokinase 1: pfkA (MARIT_1241).
Oxaloacetate <=> Phosphoenolpyruvate. ATP + Oxaloacetate <=> ADP + Phosphoenolpyruvate + CO2 (R00341, EC 4.1.1.49). Catalysed by phosphoenolpyruvate carboxykinase (ATP): pck (MARIT_0656).
(S)-Malate <=> Pyruvate + CO2. (S)-Malate + NADP+ <=> Pyruvate + CO2 + NADPH + H+ (R00216, EC 1.1.1.40). Catalysed by malate dehydrogenase (oxaloacetate-decarboxylating)(NADP+): maeB (MARIT_2962).
(Z)-But-2-ene-1,2,3-tricarboxylate <=> (2S,3R)-3-Hydroxybutane-1,2,3-tricarboxylate. (2S,3R)-3-Hydroxybutane-1,2,3-tricarboxylate <=> (Z)-But-2-ene-1,2,3-tricarboxylate + H2O (R04425, EC 4.2.1.99). Catalysed by aconitate hydratase 2 / 2-methylisocitrate dehydratase: acnB.
Nitric oxide <=> Nitrous oxide. 2 Nitric oxide + 2 Ferrocytochrome c + 2 H+ <=> Nitrous oxide + 2 Ferricytochrome c + H2O (R00294, EC 1.7.2.5). Catalysed by nitric oxide reductase subunit B: norBC (MARIT_0474).
Acetaldehyde <=> Acetate. Acetaldehyde + NAD+ + H2O <=> Acetate + NADH + H+ (R00710, EC 1.2.1.3). Catalysed by aldehyde dehydrogenase (NAD+): aldH (MARIT_0525).
Acetaldehyde <=> Acetate. Acetaldehyde + NADP+ + H2O <=> Acetate + NADPH + H+ (R00711, EC 1.2.1.-). Catalysed by aldehyde dehydrogenase: aldB (MARIT_1914).
Fumarate + Acetoacetate <=> 4-Fumarylacetoacetate. Acetoacetate + Fumarate <=> 4-Fumarylacetoacetate + H2O (R01364, EC 3.7.1.2). Catalysed by fumarylacetoacetase: MARIT_1575.
(S)-Malate <=> Glyoxylate. (S)-Malate + CoA <=> Acetyl-CoA + H2O + Glyoxylate (R00472, EC 2.3.3.9). Catalysed by malate synthase: aceB (MARIT_2181).
Pyruvate <=> Phosphoenolpyruvate. ATP + Pyruvate <=> ADP + Phosphoenolpyruvate (R00200, EC 2.7.1.40). Catalysed by pyruvate kinase: pykA (MARIT_0338).
Pyruvate <=> Acetyl-CoA. Pyruvate + CoA + NAD+ <=> Acetyl-CoA + CO2 + NADH + H+ (R00209, EC 1.2.1.104). Catalysed by pyruvate dehydrogenase E1 component subunit alpha: pdhA (MARIT_2043); pyruvate dehydrogenase E1 component subunit beta: pdhB (MARIT_2861); dihydrolipoyl dehydrogenase: lpd (MARIT_0782), lpdA (MARIT_2062); pyruvate dehydrogenase E2 component (dihydrolipoyllysine-residue acetyltransferase): pdhC (MARIT_2044).
(S)-3-Hydroxybutanoyl-CoA <=> Acetoacetyl-CoA. (S)-3-Hydroxybutanoyl-CoA + NADP+ <=> Acetoacetyl-CoA + NADPH + H+ (R01976, EC 1.1.1.157). Catalysed by 3-hydroxybutyryl-CoA dehydrogenase: MARIT_0437, hbd.
L-Glutamate <=> L-Glutamine. 2 L-Glutamate + NADP+ <=> L-Glutamine + 2-Oxoglutarate + NADPH + H+ (R00114, EC 1.4.1.13). Catalysed by glutamate synthase (NADPH) large chain: gltB; glutamate synthase (NADPH) small chain: gltD.
2-Oxoglutarate <=> Succinyl-CoA. 2-Oxoglutarate + CoA + NAD+ <=> Succinyl-CoA + CO2 + NADH + H+ (R08549, EC 1.2.1.105). Catalysed by 2-oxoglutarate dehydrogenase E1 component: sucA (MARIT_3069); dihydrolipoyl dehydrogenase: lpd, lpdA; 2-oxoglutarate dehydrogenase E2 component (dihydrolipoamide succinyltransferase): MARIT_1960, sucB (MARIT_3070).
L-Glutamate <=> L-Glutamyl-tRNA(Glu). tRNA(Glu) + L-Glutamate + ATP <=> L-Glutamyl-tRNA(Glu) + Diphosphate + AMP (R05578, EC 6.1.1.17). Catalysed by glutamyl-tRNA synthetase: gltX (MARIT_0019).
L-Glutamyl-tRNA(Glu) <=> (S)-4-Amino-5-oxopentanoate. L-Glutamyl-tRNA(Glu) + NADPH + H+ <=> (S)-4-Amino-5-oxopentanoate + tRNA(Glu) + NADP+ (R04109, EC 1.2.1.70). Catalysed by glutamyl-tRNA reductase: hemA (MARIT_2118).
(S)-4-Amino-5-oxopentanoate <=> 5-Aminolevulinate. 5-Aminolevulinate <=> (S)-4-Amino-5-oxopentanoate (R02272, EC 5.4.3.8). Catalysed by glutamate-1-semialdehyde 2,1-aminomutase: MARIT_1558, hemL (MARIT_2115).
5-Aminolevulinate <=> Porphobilinogen. 2 5-Aminolevulinate <=> Porphobilinogen + 2 H2O (R00036, EC 4.2.1.24). Catalysed by porphobilinogen synthase: hemB (MARIT_2116).
Porphobilinogen <=> Hydroxymethylbilane. 4 Porphobilinogen + H2O <=> Hydroxymethylbilane + 4 Ammonia (R00084, EC 2.5.1.61). Catalysed by hydroxymethylbilane synthase: hemC (MARIT_2117).
Hydroxymethylbilane <=> Uroporphyrinogen III. Hydroxymethylbilane <=> Uroporphyrinogen III + H2O (R03165, EC 4.2.1.75). Catalysed by uroporphyrinogen-III synthase: hemD (MARIT_3017).
Uroporphyrinogen III <=> Precorrin 2. 2 S-Adenosyl-L-methionine + Uroporphyrinogen III <=> 2 S-Adenosyl-L-homocysteine + Precorrin 2 (R03194, EC 2.1.1.107). Catalysed by uroporphyrin-III C-methyltransferase: cobA (MARIT_2610).
Isocitrate <=> Glyoxylate. Isocitrate <=> Succinate + Glyoxylate (R00479, EC 4.1.3.1). Catalysed by isocitrate/methylisocitrate lyase: aceA (MARIT_2180).
3-Phospho-D-glycerate <=> 3-Phosphonooxypyruvate. 3-Phospho-D-glycerate + NAD+ <=> 3-Phosphonooxypyruvate + NADH + H+ (R01513, EC 1.1.1.95). Catalysed by D-3-phosphoglycerate dehydrogenase / 2-oxoglutarate reductase: serBA (MARIT_1039), serA2 (MARIT_1453), serA3 (MARIT_3086).
Glycerone phosphate <=> Methylglyoxal. Glycerone phosphate <=> Methylglyoxal + Orthophosphate (R01016, EC 4.2.3.3). Catalysed by methylglyoxal synthase: mgsA (MARIT_1243).
D-Ribose 5-phosphate <=> 5-Phospho-alpha-D-ribose 1-diphosphate. ATP + D-Ribose 5-phosphate <=> AMP + 5-Phospho-alpha-D-ribose 1-diphosphate (R01049, EC 2.7.6.1). Catalysed by ribose-phosphate pyrophosphokinase: prsA (MARIT_0073), MARIT_0877.
L-Serine <=> O-Acetyl-L-serine. L-Serine + Acetyl-CoA <=> O-Acetyl-L-serine + CoA (R00586, EC 2.3.1.30). Catalysed by serine O-acetyltransferase: cysE (MARIT_2614).
L-Serine <=> 5,10-Methylenetetrahydromethanopterin. L-Serine + 5,6,7,8-Tetrahydromethanopterin <=> 5,10-Methylenetetrahydromethanopterin + Glycine + H2O (R09099, EC 2.1.2.1). Catalysed by glycine hydroxymethyltransferase: glyA.
2-Phospho-D-glycerate <=> 3-Phospho-D-glycerate (R01518, EC 5.4.2.12). Catalysed by 2,3-bisphosphoglycerate-independent phosphoglycerate mutase: gpmI (MARIT_0409).
alpha-D-Glucose 6-phosphate <=> beta-D-Fructose 6-phosphate (R02740, EC 5.3.1.9). Catalysed by glucose-6-phosphate isomerase: pgi.
Homogentisate <=> 4-Maleylacetoacetate. Homogentisate + Oxygen <=> 4-Maleylacetoacetate (R02519, EC 1.13.11.5). Catalysed by homogentisate 1,2-dioxygenase: MARIT_0186.
L-Aspartate 4-semialdehyde <=> (2S,4S)-4-Hydroxy-2,3,4,5-tetrahydrodipicolinate. L-Aspartate 4-semialdehyde + Pyruvate <=> (2S,4S)-4-Hydroxy-2,3,4,5-tetrahydrodipicolinate + H2O (R10147, EC 4.3.3.7). Catalysed by 4-hydroxy-tetrahydrodipicolinate synthase: dapA2 (MARIT_1872).
L-2,4-Diaminobutanoate <=> 1,3-Diaminopropane. L-2,4-Diaminobutanoate <=> 1,3-Diaminopropane + CO2 (R07650, EC 4.1.1.86). Catalysed by L-2,4-diaminobutyrate decarboxylase: tbsA (MARIT_0169).
3-Hydroxypimeloyl-CoA <=> 3-Oxopimeloyl-CoA. 3-Hydroxypimeloyl-CoA + NAD+ <=> 3-Oxopimeloyl-CoA + NADH + H+ (R05305, EC 1.1.1.35). Catalysed by 3-hydroxyacyl-CoA dehydrogenase: MARIT_0941.
3-Oxopimeloyl-CoA <=> Glutaryl-CoA. 3-Oxopimeloyl-CoA + CoA <=> Glutaryl-CoA + Acetyl-CoA (R05586, EC 2.3.1.16). Catalysed by acetyl-CoA acyltransferase: MARIT_0940.
Xanthine <=> Urate. Xanthine + NAD+ + H2O <=> Urate + NADH + H+ (R02103, EC 1.17.1.4). Catalysed by xanthine dehydrogenase small subunit: MARIT_1116; xanthine dehydrogenase large subunit: xdhA (MARIT_1115).
Ammonia <=> L-Glutamine. ATP + L-Glutamate + Ammonia <=> ADP + Orthophosphate + L-Glutamine (R00253, EC 6.3.1.2). Catalysed by glutamine synthetase: glnA (MARIT_2467), glnII (MARIT_2468).
3'-Phosphoadenylyl sulfate <=> Adenylyl sulfate. 3'-Phosphoadenylyl sulfate + H2O <=> Adenylyl sulfate + Orthophosphate (R00508, EC 3.1.3.7). Catalysed by bifunctional oligoribonuclease and PAP phosphatase NrnA: MARIT_2198.
O-Succinyl-L-homoserine + Hydrogen sulfide <=> L-Homocysteine + Succinate (R01288, EC 2.5.1.-). Catalysed by O-succinylhomoserine sulfhydrylase: metZ (MARIT_2602).
Thiosulfate <=> Sulfite. Thiosulfate + Cyanide ion <=> Sulfite + Thiocyanate (R01931, EC 2.8.1.1). Catalysed by thiosulfate/3-mercaptopyruvate sulfurtransferase: MARIT_1843.
UDP-glucose <=> UDP-glucuronate. UDP-glucose + H2O + 2 NAD+ <=> UDP-glucuronate + 2 NADH + 2 H+ (R00286, EC 1.1.1.22). Catalysed by UDPglucose 6-dehydrogenase: udg (MARIT_2535).
Ethanol <=> Acetaldehyde. Ethanol + NADP+ <=> Acetaldehyde + NADPH + H+ (R00746, EC 1.1.1.2). Catalysed by alcohol/geraniol dehydrogenase (NADP+): yjgB (MARIT_1822).
D-Fructose 1-phosphate <=> Glycerone phosphate. D-Fructose 1-phosphate <=> Glycerone phosphate + D-Glyceraldehyde (R02568, EC 4.1.2.13). Catalysed by fructose-bisphosphate aldolase, class II: fbaA.
D-Glucose 1-phosphate <=> alpha-D-Glucose. D-Glucose 1-phosphate + H2O <=> alpha-D-Glucose + Orthophosphate (R00947, EC 3.1.3.10). Catalysed by glucose-1-phosphatase: MARIT_1618.
D-Glucose 1-phosphate <=> alpha-D-Glucose 6-phosphate (R00959, EC 5.4.2.2). Catalysed by phosphoglucomutase: pgcA (MARIT_1478).
Butanoyl-CoA <=> Crotonoyl-CoA. Butanoyl-CoA + NAD+ <=> Crotonoyl-CoA + NADH + H+ (R01171, EC 1.3.1.44). Catalysed by enoyl-[acyl-carrier protein] reductase / trans-2-enoyl-CoA reductase (NAD+): MARIT_1974.
Pyridoxamine <=> Pyridoxal. Pyridoxamine + H2O + Oxygen <=> Pyridoxal + Ammonia + Hydrogen peroxide (R01710, EC 1.4.3.5). Catalysed by pyridoxamine 5'-phosphate oxidase: pdxH (MARIT_2323).
Pyridoxine <=> Pyridoxal. Pyridoxine + Oxygen <=> Pyridoxal + Hydrogen peroxide (R01711, EC 1.4.3.5). Catalysed by pyridoxamine 5'-phosphate oxidase: pdxH.
L-Homoserine <=> O-Phospho-L-homoserine. ATP + L-Homoserine <=> ADP + O-Phospho-L-homoserine (R01771, EC 2.7.1.39). Catalysed by homoserine kinase: thrB (MARIT_1351).
O-Phospho-L-homoserine <=> L-Threonine. O-Phospho-L-homoserine + H2O <=> L-Threonine + Orthophosphate (R01466, EC 4.2.3.1). Catalysed by threonine synthase: thrC (MARIT_1350).
L-Threonine <=> Glycine. L-Threonine <=> Glycine + Acetaldehyde (R00751, EC 4.1.2.48). Catalysed by threonine aldolase: ltaA (MARIT_1859).
L-Homoserine <=> L-Aspartate 4-semialdehyde. L-Homoserine + NAD+ <=> L-Aspartate 4-semialdehyde + NADH + H+ (R01773, EC 1.1.1.3). Catalysed by bifunctional aspartokinase / homoserine dehydrogenase 1: thrA, metXL.
L-Homoserine <=> L-Aspartate 4-semialdehyde. L-Homoserine + NADP+ <=> L-Aspartate 4-semialdehyde + NADPH + H+ (R01775, EC 1.1.1.3). Catalysed by bifunctional aspartokinase / homoserine dehydrogenase 1: thrA, metXL.
Trimethylamine N-oxide <=> Trimethylamine. Trimethylamine + 2 Ferricytochrome c + H2O <=> Trimethylamine N-oxide + 2 Ferrocytochrome c + 2 H+ (R02560, EC 1.7.2.3). Catalysed by trimethylamine-N-oxide reductase (cytochrome c): MARIT_0411.
LL-2,6-Diaminoheptanedioate <=> meso-2,6-Diaminoheptanedioate (R02735, EC 5.1.1.7). Catalysed by diaminopimelate epimerase: dapF (MARIT_1884).
meso-2,6-Diaminoheptanedioate <=> L-Lysine. meso-2,6-Diaminoheptanedioate <=> L-Lysine + CO2 (R00451, EC 4.1.1.20). Catalysed by diaminopimelate decarboxylase: lysA (MARIT_1532).
D-Allose 6-phosphate <=> D-Allulose 6-phosphate (R09030, EC 5.3.1.6). Catalysed by ribose 5-phosphate isomerase B: rpiB.
Geraniol <=> Geranial. Geraniol + NADP+ <=> Geranial + NADPH + H+ (R03581, EC 1.1.1.183). Catalysed by alcohol/geraniol dehydrogenase (NADP+): yjgB.
3-Hydroxy-3-(4-methylpent-3-en-1-yl)glutaryl-CoA <=> 7-Methyl-3-oxo-6-octenoyl-CoA. 3-Hydroxy-3-(4-methylpent-3-en-1-yl)glutaryl-CoA <=> 7-Methyl-3-oxo-6-octenoyl-CoA + Acetate (R08090, EC 4.1.3.4). Catalysed by hydroxymethylglutaryl-CoA lyase: MARIT_1669.
7-Methyl-3-oxo-6-octenoyl-CoA <=> 5-Methylhex-4-enoyl-CoA + Acetyl-CoA. 7-Methyl-3-oxo-6-octenoyl-CoA + CoA <=> 5-Methylhex-4-enoyl-CoA + Acetyl-CoA (R08091, EC 2.3.1.16). Catalysed by acetyl-CoA acyltransferase: MARIT_0940.
5-Methyl-3-oxo-4-hexenoyl-CoA <=> 3-Methylcrotonyl-CoA. 5-Methyl-3-oxo-4-hexenoyl-CoA + CoA <=> 3-Methylcrotonyl-CoA + Acetyl-CoA (R08095, EC 2.3.1.16). Catalysed by acetyl-CoA acyltransferase: MARIT_0940.
O-Phospho-L-serine <=> 3-Phosphonooxypyruvate. O-Phospho-L-serine + 2-Oxoglutarate <=> 3-Phosphonooxypyruvate + L-Glutamate (R04173, EC 2.6.1.52). Catalysed by phosphoserine aminotransferase: serC (MARIT_1454).
2,3,4,5-Tetrahydrodipicolinate <=> (2S,4S)-4-Hydroxy-2,3,4,5-tetrahydrodipicolinate. 2,3,4,5-Tetrahydrodipicolinate + NAD+ + H2O <=> (2S,4S)-4-Hydroxy-2,3,4,5-tetrahydrodipicolinate + NADH + H+ (R04198, EC 1.17.1.8). Catalysed by 4-hydroxy-tetrahydrodipicolinate reductase: dapB (MARIT_1190).
2,3,4,5-Tetrahydrodipicolinate <=> (2S,4S)-4-Hydroxy-2,3,4,5-tetrahydrodipicolinate. 2,3,4,5-Tetrahydrodipicolinate + NADP+ + H2O <=> (2S,4S)-4-Hydroxy-2,3,4,5-tetrahydrodipicolinate + NADPH + H+ (R04199, EC 1.17.1.8). Catalysed by 4-hydroxy-tetrahydrodipicolinate reductase: dapB.
2,3,4,5-Tetrahydrodipicolinate <=> N-Succinyl-2-L-amino-6-oxoheptanedioate. Succinyl-CoA + 2,3,4,5-Tetrahydrodipicolinate + H2O <=> CoA + N-Succinyl-2-L-amino-6-oxoheptanedioate (R04365, EC 2.3.1.117). Catalysed by 2,3,4,5-tetrahydropyridine-2,6-dicarboxylate N-succinyltransferase: dapD (MARIT_1551).
N-Succinyl-LL-2,6-diaminoheptanedioate <=> N-Succinyl-2-L-amino-6-oxoheptanedioate. N-Succinyl-LL-2,6-diaminoheptanedioate + 2-Oxoglutarate <=> N-Succinyl-2-L-amino-6-oxoheptanedioate + L-Glutamate (R04475, EC 2.6.1.17). Catalysed by acetylornithine/N-succinyldiaminopimelate aminotransferase: argD1 (MARIT_0479), argD2 (MARIT_1329).
1,2-Dichloroethane <=> 2-Chloroethanol. 1,2-Dichloroethane + H2O <=> 2-Chloroethanol + Hydrochloric acid (R05284, EC 3.8.1.5). Catalysed by haloalkane dehalogenase: dhaA (MARIT_0441).
Chloroacetaldehyde <=> Chloroacetic acid. Chloroacetaldehyde + NAD+ + H2O <=> Chloroacetic acid + NADH + H+ (R05286, EC 1.2.1.3). Catalysed by aldehyde dehydrogenase (NAD+): aldH.
trans-1,3-Dichloropropene <=> trans-3-Chloro-2-propene-1-ol. trans-1,3-Dichloropropene + H2O <=> trans-3-Chloro-2-propene-1-ol + Hydrochloric acid (R05367, EC 3.8.1.5). Catalysed by haloalkane dehalogenase: dhaA.
trans-3-Chloroallyl aldehyde <=> trans-3-Chloroacrylic acid. trans-3-Chloroallyl aldehyde + H2O <=> trans-3-Chloroacrylic acid + 2 H+ (R05237, EC 1.2.1.3). Catalysed by aldehyde dehydrogenase (NAD+): aldH.
cis-1,3-Dichloropropene <=> cis-3-Chloro-2-propene-1-ol. cis-1,3-Dichloropropene + H2O <=> cis-3-Chloro-2-propene-1-ol + Hydrochloric acid (R05368, EC 3.8.1.5). Catalysed by haloalkane dehalogenase: dhaA.
cis-3-Chloroallyl aldehyde <=> cis-3-Chloroacrylic acid. cis-3-Chloroallyl aldehyde + H2O <=> cis-3-Chloroacrylic acid + 2 H+ (R05238, EC 1.2.1.3). Catalysed by aldehyde dehydrogenase (NAD+): aldH.
1,3,4,6-Tetrachloro-1,4-cyclohexadiene <=> 2,4,5-Trichloro-2,5-cyclohexadiene-1-ol. 1,3,4,6-Tetrachloro-1,4-cyclohexadiene + H2O <=> 2,4,5-Trichloro-2,5-cyclohexadiene-1-ol + Hydrochloric acid (R05369, EC 3.8.1.5). Catalysed by haloalkane dehalogenase: dhaA.
2,4,5-Trichloro-2,5-cyclohexadiene-1-ol <=> 2,5-Dichloro-2,5-cyclohexadiene-1,4-diol. 2,4,5-Trichloro-2,5-cyclohexadiene-1-ol + H2O <=> 2,5-Dichloro-2,5-cyclohexadiene-1,4-diol + Hydrochloric acid (R05370, EC 3.8.1.5). Catalysed by haloalkane dehalogenase: dhaA.
Benzoylacetyl-CoA <=> Benzoyl-CoA. Benzoylacetyl-CoA + CoA <=> Benzoyl-CoA + Acetyl-CoA (R05506, EC 2.3.1.16). Catalysed by acetyl-CoA acyltransferase: MARIT_0940.
beta-1,2,3,4,5,6-Hexachlorocyclohexane <=> beta-2,3,4,5,6-Pentachlorocyclohexanol. beta-1,2,3,4,5,6-Hexachlorocyclohexane + H2O <=> beta-2,3,4,5,6-Pentachlorocyclohexanol + Hydrochloric acid (R07669, EC 3.8.1.5). Catalysed by haloalkane dehalogenase: dhaA.
beta-2,3,4,5,6-Pentachlorocyclohexanol <=> beta-2,3,5,6-Tetrachloro-1,4-cyclohexanediol. beta-2,3,4,5,6-Pentachlorocyclohexanol + H2O <=> beta-2,3,5,6-Tetrachloro-1,4-cyclohexanediol + Hydrochloric acid (R07670, EC 3.8.1.5). Catalysed by haloalkane dehalogenase: dhaA.
Trinitrotoluene <=> 4-Hydroxylamino-2,6-dinitrotoluene. Trinitrotoluene + 2 NADPH + 2 H+ <=> 4-Hydroxylamino-2,6-dinitrotoluene + 2 NADP+ + H2O (R08014, EC 1.-.-.-). Catalysed by N-ethylmaleimide reductase: nemA (MARIT_2095).
Trinitrotoluene <=> 4-Hydroxylamino-2,6-dinitrotoluene. Trinitrotoluene + 2 NADH + 2 H+ <=> 4-Hydroxylamino-2,6-dinitrotoluene + 2 NAD+ + H2O (R08017, EC 1.-.-.-). Catalysed by N-ethylmaleimide reductase: nemA.
Trinitrotoluene <=> 2-Hydroxylamino-4,6-dinitrotoluene. Trinitrotoluene + 2 NADH + 2 H+ <=> 2-Hydroxylamino-4,6-dinitrotoluene + 2 NAD+ + H2O (R08042, EC 1.-.-.-). Catalysed by N-ethylmaleimide reductase: nemA.
Nerol <=> cis-Citral. Nerol + NADP+ <=> cis-Citral + NADPH + H+ (R08083, EC 1.1.1.183). Catalysed by alcohol/geraniol dehydrogenase (NADP+): yjgB.
3,24-Dioxocholest-4-en-26-oyl-CoA <=> 3-Oxochol-4-en-24-oyl-CoA. 3,24-Dioxocholest-4-en-26-oyl-CoA + CoA <=> 3-Oxochol-4-en-24-oyl-CoA + Propanoyl-CoA (R13467, EC 2.3.1.16). Catalysed by acetyl-CoA acyltransferase: MARIT_0940.
3,22-Dioxochol-4-en-24-oyl-CoA <=> 3-Oxopregnene-20-carboxyl-CoA. 3,22-Dioxochol-4-en-24-oyl-CoA + CoA <=> 3-Oxopregnene-20-carboxyl-CoA + Acetyl-CoA (R13471, EC 2.3.1.16). Catalysed by acetyl-CoA acyltransferase: MARIT_0940.
3-[(3aS,4S,5R,7aS)-5-Hydroxy-7a-methyl-1-oxooctahydro-1H-inden-4-yl]-3-oxopropanoyl-CoA <=> (3aS,4S,5R,7aS)-5-Hydroxy-7a-methyl-1-oxooctahydro-1H-indene-4-carboxyl-CoA + Acetyl-CoA. 3-[(3aS,4S,5R,7aS)-5-Hydroxy-7a-methyl-1-oxooctahydro-1H-inden-4-yl]-3-oxopropanoyl-CoA + CoA <=> (3aS,4S,5R,7aS)-5-Hydroxy-7a-methyl-1-oxooctahydro-1H-indene-4-carboxyl-CoA + Acetyl-CoA (R13479, EC 2.3.1.16). Catalysed by acetyl-CoA acyltransferase: MARIT_0940.
9-Carboxy-6-methyl-3,7-dioxononanoyl-CoA <=> 7-Carboxy-4-methyl-5-oxoheptanoyl-CoA. 9-Carboxy-6-methyl-3,7-dioxononanoyl-CoA + CoA <=> 7-Carboxy-4-methyl-5-oxoheptanoyl-CoA + Acetyl-CoA (R13483, EC 2.3.1.16). Catalysed by acetyl-CoA acyltransferase: MARIT_0940.

The pathway described above: Microbial metabolism in diverse environments - Tenacibaculum maritimum
KEGG pathway tmar01120
Class: Pathway map

Modules complete in this genome
Pentose phosphate pathway, non-oxidative phase, fructose-6P => ribose-5P (M00007)
Dissimilatory nitrate reduction, nitrate => ammonia (M00530)

Related pathways
Glycolysis / Gluconeogenesis; Citrate cycle (TCA cycle); Pentose phosphate pathway; Fructose and mannose metabolism; Ascorbate and aldarate metabolism; Purine metabolism; Glycine, serine and threonine metabolism; Lysine biosynthesis; Lysine degradation; Tyrosine metabolism; Phenylalanine metabolism; Chlorocyclohexane and chlorobenzene degradation; Benzoate degradation; Inositol phosphate metabolism; Pyruvate metabolism; Chloroalkane and chloroalkene degradation; Glyoxylate and dicarboxylate metabolism; Nitrotoluene degradation; Styrene degradation; Methane metabolism; Carbon fixation by Calvin cycle; Other carbon fixation pathways; Vitamin B6 metabolism; Nicotinate and nicotinamide metabolism; Pinene, camphor and geraniol degradation; Nitrogen metabolism; Sulfur metabolism
